Starch and sucrose metabolism - Mycoplasmoides pneumoniae M129-B7
KEGG pathway mpb00500
Organism: Mycoplasmoides pneumoniae M129-B7 (Prokaryotes > Bacteria > Mycoplasmatota > Mycoplasmoides)
Genes are placed on KEGG's reference pathway by orthology. The organism may not use every step.
Class: Metabolism > Carbohydrate metabolism

Reactions
D-Glucose 1-phosphate => UDP-glucose. UTP + D-Glucose 1-phosphate <=> Diphosphate + UDP-glucose (R00289, EC 2.7.7.9). Catalysed by UTP--glucose-1-phosphate uridylyltransferase: C985_0670.
D-Glucose 6-phosphate <=> D-Fructose 6-phosphate (R00771, EC 5.3.1.9). Catalysed by glucose-6-phosphate isomerase: C985_0248.
